Citrate cycle (TCA cycle) in an organism or community that the file does not name
Subsystem of bin38.mdl (vicru93/Community-scale-metabolic-modelling-in-AD), a genome-scale metabolic model of an organism or community that the file does not name. It holds 5 reactions and 10 genes.
The model file names no subsystems; reactions are grouped by the subsystem or pathway that their identifiers have in BiGG, VMH, KEGG or MetaCyc, so a group may be only a fragment of its pathway.

- L-Malate <=> H2O + Fumarate in the cytosol. (S)-malate hydro-lyase (fumarate-forming) (EC 4.2.1.2), encoded by bin38.fa_assembly.RAST.CDS.2003 or bin38.fa_assembly.RAST.CDS.2002. Rhea 12463; KEGG R01082; MetaNetX MNXR99705.
- NADP + Isocitrate <=> NADPH + H+ + Oxalosuccinate in the cytosol. Isocitrate:NADP+ oxidoreductase (decarboxylating) (EC 1.1.1.42), encoded by bin38.fa_assembly.RAST.CDS.100 and bin38.fa_assembly.RAST.CDS.100_mRNA. KEGG R01899; MetaNetX MNXR105340.
- H+ + Oxalosuccinate => CO2 + 2-Oxoglutarate in the cytosol. oxalosuccinate carboxy-lyase (2-oxoglutarate-forming) (EC 1.1.1.42, 4.1.1.-), encoded by bin38.fa_assembly.RAST.CDS.100 and bin38.fa_assembly.RAST.CDS.100_mRNA. Rhea 19384; KEGG R00268; MetaNetX MNXR105305.
- CoA + 2-Oxoglutarate + 2 Oxidizedferredoxin => CO2 + H+ + Succinyl-CoA + 2 Reducedferredoxin in the cytosol. 2-oxoglutarate:ferredoxin oxidoreductase (decarboxylating) (EC 1.2.7.3), encoded by bin38.fa_assembly.RAST.CDS.1077 and bin38.fa_assembly.RAST.CDS.721 and bin38.fa_assembly.RAST.CDS.2767 and bin38.fa_assembly.RAST.CDS.720 and bin38.fa_assembly.RAST.CDS.1076 and bin38.fa_assembly.RAST.CDS.722. KEGG R01197; MetaNetX MNXR106859.
- CoA + Succinate + GTP => Phosphate + GDP + Succinyl-CoA in the cytosol. Succinate:CoA ligase (GDP-forming) (EC 6.2.1.4), no gene assigned. Rhea 22123; KEGG R00432; MetaNetX MNXR104637.

Genes: bin38.fa_assembly.RAST.CDS.100, bin38.fa_assembly.RAST.CDS.100_mRNA, bin38.fa_assembly.RAST.CDS.2003, bin38.fa_assembly.RAST.CDS.2002, bin38.fa_assembly.RAST.CDS.1077, bin38.fa_assembly.RAST.CDS.721, bin38.fa_assembly.RAST.CDS.2767, bin38.fa_assembly.RAST.CDS.720, bin38.fa_assembly.RAST.CDS.1076, bin38.fa_assembly.RAST.CDS.722